MAG1 (Sahak212/metabolic_models): long chain fatty acid ester synthesis (engineered)
Organism: an organism or community that the file does not name
37 reactions and 5 genes.

1. pyruvate:thiamin diphosphate acetaldehydetransferase (decarboxylating) (rxn00011_c0), EC 4.1.1.1
   H+ + Pyruvate + TPP -> CO2 + 2-Hydroxyethyl-ThPP  (cytosol)
   Genes: gnl_Prokka_MAG1_2_2293949_2292282

2. rxn00544 (rxn00544_c0), EC 4.1.1.1
   TPP + Acetaldehyde <-> 2-Hydroxyethyl-ThPP  (cytosol)
   Genes: gnl_Prokka_MAG1_2_2293955_2292339

3. pyruvate carboxy-lyase (acetaldehyde-forming) (rxn00168_c0), EC 4.1.1.1
   H+ + Pyruvate -> CO2 + Acetaldehyde  (cytosol)
   Genes: gnl_Prokka_MAG1_2_2293955_2292339

4. Butanoate:CoA ligase (AMP-forming) (rxn00873_c0), EC 6.2.1.2, 6.2.1.3
   ATP + CoA + Butyrate -> H+ + AMP + PPi + Butyryl-CoA  (cytosol)
   Genes: gnl_Prokka_MAG1_2_134126_135658 or gnl_Prokka_MAG1_2_452931_451399 or gnl_Prokka_MAG1_2_1581717_1583207

5. Palmitate:CoA ligase (AMP-forming) (rxn00947_c0), EC 6.2.1.2, 6.2.1.3
   ATP + CoA + Palmitate -> H+ + AMP + PPi + Palmitoyl-CoA  (cytosol)
   Genes: gnl_Prokka_MAG1_2_134126_135658 or gnl_Prokka_MAG1_2_452931_451399 or gnl_Prokka_MAG1_2_1581717_1583207

6. FACOAL140(ISO) (rxn05247_c0), EC 6.2.1.2, 6.2.1.3
   ATP + CoA + fa1 -> AMP + PPi + fa1coa  (cytosol)
   Genes: gnl_Prokka_MAG1_2_134126_135658 or gnl_Prokka_MAG1_2_452931_451399 or gnl_Prokka_MAG1_2_1581717_1583207

7. FACOAL150(anteiso) (rxn05248_c0), EC 6.2.1.2, 6.2.1.3
   ATP + CoA + fa4 -> AMP + PPi + fa4coa  (cytosol)
   Genes: gnl_Prokka_MAG1_2_134126_135658 or gnl_Prokka_MAG1_2_452931_451399 or gnl_Prokka_MAG1_2_1581717_1583207

8. FACOAL150(ISO) (rxn05249_c0), EC 6.2.1.2, 6.2.1.3
   ATP + CoA + fa3 -> AMP + PPi + fa3coa  (cytosol)
   Genes: gnl_Prokka_MAG1_2_134126_135658 or gnl_Prokka_MAG1_2_452931_451399 or gnl_Prokka_MAG1_2_1581717_1583207

9. FACOAL160(ISO) (rxn05250_c0), EC 6.2.1.2, 6.2.1.3
   ATP + CoA + fa6 -> AMP + PPi + fa6coa  (cytosol)
   Genes: gnl_Prokka_MAG1_2_134126_135658 or gnl_Prokka_MAG1_2_452931_451399 or gnl_Prokka_MAG1_2_1581717_1583207

10. FACOAL170(anteiso) (rxn05251_c0), EC 6.2.1.2, 6.2.1.3
   ATP + CoA + fa12 -> AMP + PPi + fa12coa  (cytosol)
   Genes: gnl_Prokka_MAG1_2_134126_135658 or gnl_Prokka_MAG1_2_452931_451399 or gnl_Prokka_MAG1_2_1581717_1583207

11. FACOAL170(ISO) (rxn05252_c0), EC 6.2.1.2, 6.2.1.3
   ATP + CoA + fa11 -> AMP + PPi + fa11coa  (cytosol)
   Genes: gnl_Prokka_MAG1_2_134126_135658 or gnl_Prokka_MAG1_2_452931_451399 or gnl_Prokka_MAG1_2_1581717_1583207

12. acyl-coenzyme A ligase (rxn05736_c0), EC 6.2.1.2, 6.2.1.3
   ATP + CoA + Myristic acid -> H+ + AMP + PPi + Myristoyl-CoA  (cytosol)
   Genes: gnl_Prokka_MAG1_2_134126_135658 or gnl_Prokka_MAG1_2_452931_451399 or gnl_Prokka_MAG1_2_1581717_1583207

13. fatty-acid-CoA ligase (decanoate transport via vectoral Co-A coupling) (rxn08448_c0), EC 6.2.1.2, 6.2.1.3
   ATP [cytosol] + CoA [cytosol] + H+ [extracellular space] + Decanoate [extracellular space] -> 2 H+ [cytosol] + AMP [cytosol] + PPi [cytosol] + Decanoyl-CoA [cytosol]
   Genes: gnl_Prokka_MAG1_2_134126_135658 or gnl_Prokka_MAG1_2_452931_451399 or gnl_Prokka_MAG1_2_1581717_1583207

14. fatty-acid-CoA ligase (dodecanoate transport via vectoral Co-A coupling) (rxn08449_c0), EC 6.2.1.2, 6.2.1.3
   ATP [cytosol] + CoA [cytosol] + H+ [extracellular space] + ddca [extracellular space] -> 2 H+ [cytosol] + AMP [cytosol] + PPi [cytosol] + Lauroyl-CoA [cytosol]
   Genes: gnl_Prokka_MAG1_2_134126_135658 or gnl_Prokka_MAG1_2_452931_451399 or gnl_Prokka_MAG1_2_1581717_1583207

15. fatty-acid-CoA ligase (tetradecanoate transport via vectoral Co-A coupling) (rxn08450_c0), EC 6.2.1.2, 6.2.1.3
   ATP [cytosol] + CoA [cytosol] + H+ [extracellular space] + Myristic acid [extracellular space] -> 2 H+ [cytosol] + AMP [cytosol] + PPi [cytosol] + Myristoyl-CoA [cytosol]
   Genes: gnl_Prokka_MAG1_2_134126_135658 or gnl_Prokka_MAG1_2_452931_451399 or gnl_Prokka_MAG1_2_1581717_1583207

16. fatty-acid-CoA ligase (tetradecenoate transport via vectoral Co-A coupling) (rxn08451_c0), EC 6.2.1.2, 6.2.1.3
   ATP [cytosol] + CoA [cytosol] + H+ [extracellular space] + tetradecenoate [extracellular space] -> H+ [cytosol] + AMP [cytosol] + PPi [cytosol] + Tetradecenoyl-CoA [cytosol]
   Genes: gnl_Prokka_MAG1_2_134126_135658 or gnl_Prokka_MAG1_2_452931_451399 or gnl_Prokka_MAG1_2_1581717_1583207

17. fatty-acid-CoA ligase (hexadecanoate transport via vectoral Co-A coupling) (rxn08452_c0), EC 6.2.1.2, 6.2.1.3
   ATP [cytosol] + CoA [cytosol] + H+ [extracellular space] + Palmitate [extracellular space] -> 2 H+ [cytosol] + AMP [cytosol] + PPi [cytosol] + Palmitoyl-CoA [cytosol]
   Genes: gnl_Prokka_MAG1_2_134126_135658 or gnl_Prokka_MAG1_2_452931_451399 or gnl_Prokka_MAG1_2_1581717_1583207

18. fatty-acid-CoA ligase (hexadecenoate transport via vectoral Co-A coupling) (rxn08453_c0), EC 6.2.1.2, 6.2.1.3
   ATP [cytosol] + CoA [cytosol] + H+ [extracellular space] + hexadecenoate [extracellular space] -> H+ [cytosol] + AMP [cytosol] + PPi [cytosol] + Hexadecenoyl-CoA [cytosol]
   Genes: gnl_Prokka_MAG1_2_134126_135658 or gnl_Prokka_MAG1_2_452931_451399 or gnl_Prokka_MAG1_2_1581717_1583207

19. fatty-acid-CoA ligase (octadecanoate transport via vectoral Co-A coupling) (rxn08454_c0), EC 6.2.1.2, 6.2.1.3
   ATP [cytosol] + CoA [cytosol] + H+ [extracellular space] + ocdca [extracellular space] -> 2 H+ [cytosol] + AMP [cytosol] + PPi [cytosol] + strcoa [cytosol]
   Genes: gnl_Prokka_MAG1_2_134126_135658 or gnl_Prokka_MAG1_2_452931_451399 or gnl_Prokka_MAG1_2_1581717_1583207

20. fatty-acid-CoA ligase (octadecenoate transport via vectoral Co-A coupling) (rxn08455_c0), EC 6.2.1.2, 6.2.1.3
   ATP [cytosol] + CoA [cytosol] + H+ [extracellular space] + octadecenoate [extracellular space] -> H+ [cytosol] + AMP [cytosol] + PPi [cytosol] + Octadecenoyl-CoA [cytosol]
   Genes: gnl_Prokka_MAG1_2_134126_135658 or gnl_Prokka_MAG1_2_452931_451399 or gnl_Prokka_MAG1_2_1581717_1583207

21. fatty-acid-CoA ligase (hexanoate transport via vectoral Co-A coupling) (rxn08456_c0), EC 6.2.1.2, 6.2.1.3
   ATP [cytosol] + CoA [cytosol] + H+ [extracellular space] + Hexanoate [extracellular space] -> 2 H+ [cytosol] + AMP [cytosol] + PPi [cytosol] + Hexanoyl-CoA [cytosol]
   Genes: gnl_Prokka_MAG1_2_134126_135658 or gnl_Prokka_MAG1_2_452931_451399 or gnl_Prokka_MAG1_2_1581717_1583207

22. fatty-acid-CoA ligase (octanoate transport via vectoral Co-A coupling) (rxn08457_c0), EC 6.2.1.2, 6.2.1.3
   ATP [cytosol] + CoA [cytosol] + H+ [extracellular space] + octanoate [extracellular space] -> 2 H+ [cytosol] + AMP [cytosol] + PPi [cytosol] + Octanoyl-CoA [cytosol]
   Genes: gnl_Prokka_MAG1_2_134126_135658 or gnl_Prokka_MAG1_2_452931_451399 or gnl_Prokka_MAG1_2_1581717_1583207

23. octanoyl-CoA ligase (rxn09444_c0), EC 6.2.1.2, 6.2.1.3
   ATP + CoA + octanoate -> H+ + AMP + PPi + Octanoyl-CoA  (cytosol)
   Genes: gnl_Prokka_MAG1_2_134126_135658 or gnl_Prokka_MAG1_2_452931_451399 or gnl_Prokka_MAG1_2_1581717_1583207

24. fatty-acid--CoA ligase (octadecynoate) (rxn09447_c0), EC 6.2.1.2, 6.2.1.3
   ATP + CoA + octadecynoate -> AMP + PPi + Octadecynoyl-CoA  (cytosol)
   Genes: gnl_Prokka_MAG1_2_134126_135658 or gnl_Prokka_MAG1_2_452931_451399 or gnl_Prokka_MAG1_2_1581717_1583207

25. acyl-coenzyme A ligase (rxn09449_c0), EC 6.2.1.2, 6.2.1.3
   ATP + CoA + ocdca -> H+ + AMP + PPi + strcoa  (cytosol)
   Genes: gnl_Prokka_MAG1_2_134126_135658 or gnl_Prokka_MAG1_2_452931_451399 or gnl_Prokka_MAG1_2_1581717_1583207

26. acyl-coenzyme A ligase (rxn09452_c0), EC 6.2.1.2, 6.2.1.3
   ATP + CoA + ddca -> H+ + AMP + PPi + Lauroyl-CoA  (cytosol)
   Genes: gnl_Prokka_MAG1_2_134126_135658 or gnl_Prokka_MAG1_2_452931_451399 or gnl_Prokka_MAG1_2_1581717_1583207

27. fatty-acid--CoA ligase (decanoate), peroxisomal (rxn09453_c0), EC 6.2.1.2, 6.2.1.3
   ATP + CoA + Decanoate -> H+ + AMP + PPi + Decanoyl-CoA  (cytosol)
   Genes: gnl_Prokka_MAG1_2_134126_135658 or gnl_Prokka_MAG1_2_452931_451399 or gnl_Prokka_MAG1_2_1581717_1583207

28. fatty-acid--CoA ligase (Iso-C16:1) (rxn10019_c0), EC 6.2.1.2, 6.2.1.3
   ATP + CoA + Fatty acid (Iso-C16:1) <-> H+ + AMP + PPi + Iso-C16:1 CoA  (cytosol)
   Genes: gnl_Prokka_MAG1_2_134126_135658 or gnl_Prokka_MAG1_2_452931_451399 or gnl_Prokka_MAG1_2_1581717_1583207

29. fatty-acid--CoA ligase (anteiso-C17:1) (rxn10020_c0), EC 6.2.1.2, 6.2.1.3
   ATP + CoA + Fatty acid (Anteiso-C17:1) <-> H+ + AMP + PPi + Anteiso-C17:1 CoA  (cytosol)
   Genes: gnl_Prokka_MAG1_2_134126_135658 or gnl_Prokka_MAG1_2_452931_451399 or gnl_Prokka_MAG1_2_1581717_1583207

30. fatty-acid--CoA ligase (Iso-C17:1) (rxn10021_c0), EC 6.2.1.2, 6.2.1.3
   ATP + CoA + Fatty acid (Iso-C17:1) <-> H+ + AMP + PPi + Iso-C17:1 CoA  (cytosol)
   Genes: gnl_Prokka_MAG1_2_134126_135658 or gnl_Prokka_MAG1_2_452931_451399 or gnl_Prokka_MAG1_2_1581717_1583207

31. fatty-acid--CoA ligase (Iso-C14:0) (rxn10404_c0), EC 6.2.1.2, 6.2.1.3
   ATP + CoA + fa1 -> AMP + PPi + Iso-C14:0 CoA  (cytosol)
   Genes: gnl_Prokka_MAG1_2_134126_135658 or gnl_Prokka_MAG1_2_452931_451399 or gnl_Prokka_MAG1_2_1581717_1583207

32. fatty-acid--CoA ligase (anteiso-C15:0) (rxn10405_c0), EC 6.2.1.2, 6.2.1.3
   ATP + CoA + fa4 -> AMP + PPi + Anteiso-C15:0 CoA  (cytosol)
   Genes: gnl_Prokka_MAG1_2_134126_135658 or gnl_Prokka_MAG1_2_452931_451399 or gnl_Prokka_MAG1_2_1581717_1583207

33. fatty-acid--CoA ligase (Iso-C15:0) (rxn10406_c0), EC 6.2.1.2, 6.2.1.3
   ATP + CoA + fa3 -> AMP + PPi + Iso-C15:0 CoA  (cytosol)
   Genes: gnl_Prokka_MAG1_2_134126_135658 or gnl_Prokka_MAG1_2_452931_451399 or gnl_Prokka_MAG1_2_1581717_1583207

34. fatty-acid--CoA ligase (Iso-C16:0) (rxn10407_c0), EC 6.2.1.2, 6.2.1.3
   ATP + CoA + fa6 -> AMP + PPi + Iso-C16:0 CoA  (cytosol)
   Genes: gnl_Prokka_MAG1_2_134126_135658 or gnl_Prokka_MAG1_2_452931_451399 or gnl_Prokka_MAG1_2_1581717_1583207

35. fatty-acid--CoA ligase (Iso-C17:0) (rxn10409_c0), EC 6.2.1.2, 6.2.1.3
   ATP + CoA + fa11 -> AMP + PPi + Iso-C17:0 CoA  (cytosol)
   Genes: gnl_Prokka_MAG1_2_134126_135658 or gnl_Prokka_MAG1_2_452931_451399 or gnl_Prokka_MAG1_2_1581717_1583207

36. acyl coa transferase (c18:1(c9)) (rxn12282_c0), EC 6.2.1.2, 6.2.1.3
   ATP + CoA + Oleate -> H+ + AMP + PPi + cis-octadec-9-enoyl-coa  (cytosol)
   Genes: gnl_Prokka_MAG1_2_134126_135658 or gnl_Prokka_MAG1_2_452931_451399 or gnl_Prokka_MAG1_2_1581717_1583207

37. 4-Methyl-2-oxopentanoate decarboxylase (rxn13209_c0), EC 4.1.1.1
   H+ + 4MOP -> CO2 + 3-Methylbutanal  (cytosol)
   Genes: gnl_Prokka_MAG1_2_2293955_2292339